GCA_009680455.1 (dienerlab/2026_strain_course): methylerythritol phosphate pathway II
Organism: an organism or community that the file does not name
14 reactions and 8 genes.

- CTP + 2-C-methyl-D-erythritol4-phosphate <-> PPi + 4--cytidine5-diphospho-2-C-methyl-D-erythritol in the cytosol. CTP: 2-C-Methyl-D-erythritol 4-phosphate cytidylyltransferase (EC 2.7.7.60), encoded by WKRD01000001_1_2.
- ATP + 4--cytidine5-diphospho-2-C-methyl-D-erythritol -> H+ + ADP + 2-phospho-4--cytidine5-diphospho-2-C-methyl-D-erythritol in the cytosol. ATP:4-(Cytidine 5'-diphospho)-2-C-methyl-D-erythritol 2-phosphotransferase (EC 2.7.1.148), encoded by WKRD01000001_1_262.
- 2-phospho-4--cytidine5-diphospho-2-C-methyl-D-erythritol -> CMP + 2-C-methyl-D-erythritol2-4-cyclodiphosphate in the cytosol. 2-Phospho-4-(cytidine 5'-diphospho)-2-C-methyl-D-erythritol CMP-lyase (cyclizing) (EC 4.6.1.12), encoded by WKRD01000012_1_14.
- 2-C-methyl-D-erythritol2-4-cyclodiphosphate + Protein dithiol -> H2O + 1-Hydroxy-2-methyl-2-butenyl 4-diphosphate + Protein disulfide in the cytosol. (E)-4-hydroxy-3-methylbut-2-en-1-yl-diphosphate:protein-disulfide (EC 1.17.7.1), encoded by WKRD01000002_1_2.
- H+ + NADPH + 1-Hydroxy-2-methyl-2-butenyl 4-diphosphate -> H2O + NADP + Isopentenyldiphosphate in the cytosol. isopentenyl-diphosphate:NAD(P)+ oxidoreductase (EC 1.17.7.4), encoded by WKRD01000005_1_69.
- Isopentenyldiphosphate <-> DMAPP in the cytosol. Isopentenyl-diphosphate delta3-delta2-isomerase (EC 5.3.3.2), no gene assigned.
- H2O + NAD + DMAPP -> H+ + NADH + 1-Hydroxy-2-methyl-2-butenyl 4-diphosphate in the cytosol. 1-hydroxy-2-methyl-2-(E)-butenyl 4-diphosphate reductase (dmpp) (EC 1.17.7.4), encoded by WKRD01000005_1_69.
- H+ + NADPH + 1-Hydroxy-2-methyl-2-butenyl 4-diphosphate -> H2O + NADP + DMAPP in the cytosol. dimethyallyl diphosphate:NADP+ oxidoreductase (EC 1.17.7.4), encoded by WKRD01000005_1_69.
- H+ + NADH + 1-Hydroxy-2-methyl-2-butenyl 4-diphosphate -> H2O + NAD + Isopentenyldiphosphate in the cytosol. isopentenyl-diphosphate:NAD+ oxidoreductase (EC 1.17.7.4), encoded by WKRD01000005_1_69.
- 2 H+ + 2-C-methyl-D-erythritol2-4-cyclodiphosphate + 2 Reducedferredoxin -> H2O + 1-Hydroxy-2-methyl-2-butenyl 4-diphosphate + 2 Oxidizedferredoxin in the cytosol. (E)-4-hydroxy-3-methylbut-2-enyl-diphosphate synthase (EC 1.17.7.3), encoded by WKRD01000002_1_2.
- H+ + Pyruvate + Glyceraldehyde3-phosphate -> CO2 + 1-deoxy-D-xylulose5-phosphate in the cytosol. 1-Deoxy-D-xylulose-5-phosphate pyruvate-lyase (carboxylating) (EC 2.2.1.7), encoded by WKRD01000005_1_225 or WKRD01000012_1_61.
- NADP + 2-C-methyl-D-erythritol4-phosphate <-> H+ + NADPH + 1-deoxy-D-xylulose5-phosphate in the cytosol. 1-Deoxy-D-xylulose-5-phosphate isomeroreductase (EC 1.1.1.267), encoded by WKRD01000002_1_4.
- Acetyl-CoA + dTDP-4-amino-4,6-dideoxy-D-galactose -> H+ + CoA + dTDP-4-acetamido-4,6-dideoxy-D-galactose in the cytosol. dTDP-4-amino-4,6-dideoxy-D-glucose acetyltransferase (EC 4.6.1.12), encoded by WKRD01000012_1_14.
- Isopentenyl phosphate <-> DMAP in the cytosol. Isopentenyl phosphate isomerase (EC 5.3.3.2), no gene assigned.

Genes: WKRD01000001_1_2, WKRD01000001_1_262, WKRD01000005_1_225, WKRD01000012_1_61, WKRD01000012_1_14, WKRD01000002_1_4, WKRD01000005_1_69, WKRD01000002_1_2